filtered-Reactions.tbl (DriesClose/Validation-PaRMMoSaHN): limonene degradation IV (anaerobic)
Organism: an organism or community that the file does not name
25 reactions and 1 gene.

reaction | equation | compartment | EC | gene rule | PMID
2,5-dioxopentanoate:NADP+ 5-oxidoreductase | H2O + NADP + 2,5-Dioxopentanoate <-> 2 H+ + 2-Oxoglutarate + NADPH | cytosol | 1.2.1.3, 1.1.1.70 | EABAIN_11850 | -
Acetaldehyde:NAD+ oxidoreductase | H2O + NAD + Acetaldehyde -> 2 H+ + NADH + Acetate | cytosol | 1.2.1.3, 1.1.1.70 | EABAIN_11850 | -
3-aminopropanal:NAD+ oxidoreductase | 2 H+ + NADH + beta-Alanine <-> H2O + NAD + 3-Aminopropanal | cytosol | 1.2.1.3, 1.1.1.70 | EABAIN_11850 | -
D-Glyceraldehyde:NAD+ oxidoreductase | H2O + NAD + D-Glyceraldehyde -> 2 H+ + NADH + Glycerate | cytosol | 1.2.1.3, 1.1.1.70 | EABAIN_11850 | -
4-Aminobutyraldehyde:NAD+ oxidoreductase | H2O + NADP + 4-Aminobutanal -> 2 H+ + NADPH + GABA | cytosol | 1.2.1.3, 1.1.1.70 | EABAIN_11850 | -
4-aminobutanal:NAD+ 1-oxidoreductase | H2O + NAD + 4-Aminobutanal -> 2 H+ + NADH + GABA | cytosol | 1.2.1.3, 1.1.1.70 | EABAIN_11850 | -
Indole-3-acetaldehyde:NAD+ oxidoreductase | H2O + NAD + Indoleacetaldehyde <-> 2 H+ + NADH + Indoleacetate | cytosol | 1.2.1.3, 1.1.1.70 | EABAIN_11850 | -
2-Propyn-1-al:NAD+ oxidoreductase | H2O + NAD + 2-Propyn-1-al <-> 2 H+ + NADH + Propynoate | cytosol | 1.2.1.3, 1.1.1.70 | EABAIN_11850 | -
D-Glucuronolactone:NAD+ oxidoreductase | 2 H2O + NAD + Glucurone -> 3 H+ + NADH + D-Glucarate | cytosol | 1.2.1.3, 1.1.1.70 | EABAIN_11850 | -
4-Trimethylammoniobutanal:NAD+ 1-oxidoreductase | H2O + NAD + 4-Trimethylammoniobutanal <-> 2 H+ + NADH + gamma-butyrobetaine | cytosol | 1.2.1.3, 1.1.1.70 | EABAIN_11850 | -
3,4-Dihydroxyphenylacetaldehyde:NAD+ oxidoreductase | H2O + NAD + Protocatechuatealdehyde <-> 2 H+ + NADH + Homoprotocatechuate | cytosol | 1.2.1.3, 1.1.1.70 | EABAIN_11850 | -
(S)-Methylmalonate semialdehyde:NAD+ oxidoreductase | H2O + NAD + 3-Oxo-2-methylpropanoate <-> 2 H+ + NADH + Methylmalonate | cytosol | 1.2.1.3, 1.1.1.70 | EABAIN_11850 | -
Imidazole acetaldehyde:NAD+ oxidoreductase | H2O + NAD + Imidazole acetaldehyde <-> 2 H+ + NADH + 4-Imidazoleacetate | cytosol | 1.2.1.3, 1.1.1.70 | EABAIN_11850 | -
3alpha,7alpha-Dihydroxy-5beta-cholestan-26-al:NAD+ oxidoreductase | H2O + NAD + 3alpha,7alpha-Dihydroxy-5beta-cholestan-26-al <-> 2 H+ + NADH + 3alpha,7alpha-Dihydroxy-5beta-cholestanate | cytosol | 1.2.1.3, 1.1.1.70 | EABAIN_11850 | -
3,4-Dihydroxymandelaldehyde:NAD+ oxidoreductase | H2O + NAD + 3,4-Dihydroxymandelaldehyde <-> 2 H+ + NADH + Dihydroxymandelic acid | cytosol | 1.2.1.3, 1.1.1.70 | EABAIN_11850 | -
3-Methoxy-4-hydroxyphenylglycolaldehyde:NAD+ oxidoreductase | H2O + NAD + 3-Methoxy-4-hydroxyphenylglycolaldehyde <-> 2 H+ + NADH + Vanillylmandelic acid | cytosol | 1.2.1.3, 1.1.1.70 | EABAIN_11850 | -
5-Hydroxyindoleacetaldehyde:NAD+ oxidoreductase | H2O + NAD + 5-Hydroxyindoleacetaldehyde <-> 2 H+ + NADH + 5-Hydroxyindoleacetate | cytosol | 1.2.1.3, 1.1.1.70 | EABAIN_11850 | -
N4-Acetylaminobutanal:NAD+ oxidoreductase | H2O + NAD + N4-Acetylaminobutanal <-> 2 H+ + NADH + 4-Acetamidobutanoate | cytosol | 1.2.1.3, 1.1.1.70 | EABAIN_11850 | -
Chloroacetaldehyde:NAD+ oxidoreductase | H2O + NAD + 2-Chloroethanal <-> 2 H+ + NADH + Chloroacetic acid | cytosol | 1.2.1.3, 1.1.1.70 | EABAIN_11850 | -
Aldehyde:NAD+ oxidoreductase | H2O + NAD + Perillaldehyde <-> 2 H+ + NADH + Perillic acid | cytosol | 1.2.1.3, 1.1.1.70 | EABAIN_11850 | -
1-octanal dehydrogenase (NAD+) | H2O + NAD + octanal <-> 2 H+ + NADH + octanoate | cytosol | 1.2.1.3, 1.1.1.70 | EABAIN_11850 | -
fatty aldehyde dehydrogenase | H2O + NAD + 1-Octanal <-> 2 H+ + NADH + octanoate | cytosol | 1.2.1.3, 1.1.1.70 | EABAIN_11850 | -
aldehyde dehydrogenase, putative / antiquitin, putative | H2O + NADP + Acetaldehyde -> 2 H+ + NADPH + Acetate | cytosol | 1.2.1.3, 1.1.1.70 | EABAIN_11850 | -
3-Butyn-1-al:NAD+ oxidoreductase | H2O + NAD + 3-Butyn-1-al <-> 2 H+ + NADH + 3-Butynoate | cytosol | 1.2.1.3, 1.1.1.70 | EABAIN_11850 | -
ALDEHYDE DEHYDROGENASE | H2O + NAD + 2-Oxopropanal -> 2 H+ + Pyruvate + NADH | cytosol | 1.2.1.3, 1.1.1.70 | EABAIN_11850 | -